Merged_Matrix_Aarash_Sampling (opencobra/cobratoolbox): Reactions with no subsystem (part 127 of 165)
Organism: Escherichia coli str. K-12 substr. MG1655
21493 reactions and 207 genes.

reaction | equation | compartment | EC | gene rule | PMID
tscr_elo_term_TU873_rho_dep | 1575 ATP C10H12N5O13P3 + 1582 CTP C9H12N3O14P3 + 1769 GTP C10H12N5O14P3 + 3 H2O + transcr_elo_TU873_cplx + 1492 UTP C9H11N2O15P3 → GreA_mono_inact + GreB_mono_inact + Mfd_mono_inact + NusA_mono_inact + NusG_mono_inact + Rho_hexa_inact + RpoZ_mono_inact + TU873_DNA_neu + TU873_mRNA + 3 ADP C10H12N5O10P2 + 3 H+ + hRNAP_inact + 3 Phosphate + 6415 Diphosphate | several | - | - | -
TU873_cleavage_cplx | RNase_III_dim + TU873_mRNA ⇌ TU873_mRNA_cleav_cplx | several | - | - | -
TU873_cleavage | TU873_mRNA_cleav_cplx + 276 H2O → RNase_III_dim_inact + 63 AMP C10H12N5O7P + b3384_v4_mRNA + b3385_v4_mRNA + b3386_v4_mRNA + b3387_v3_mRNA + b3388_v1_mRNA + b3389_mRNA + b3390_mRNA + 52 CMP C9H12N3O8P + 76 GMP C10H12N5O8P + 276 H+ + 79 UMP C9H11N2O9P | several | - | - | -
b3384_v4_mRNA_CONV | b3384_v4_mRNA → b3384_mRNA_1 | several | - | - | -
b3385_v4_mRNA_CONV | b3385_v4_mRNA → b3385_mRNA_1 | several | - | - | -
b3386_v4_mRNA_CONV | b3386_v4_mRNA → b3386_mRNA_1 | several | - | - | -
b3387_v3_mRNA_CONV | b3387_v3_mRNA → b3387_mRNA_1 | several | - | - | -
b3388_v1_mRNA_CONV | b3388_v1_mRNA → b3388_mRNA_1 | several | - | - | -
b3389_mRNA_CONV | b3389_mRNA → b3389_mRNA_1 | several | - | - | -
b3390_mRNA_CONV | b3390_mRNA → b3390_mRNA_1 | several | - | - | -
TU874_DNA_act_bind | TU874_DNA_neu → TU874_DNA_act | several | - | - | -
tscr_ini_TU874 | RNAP_70 + TU874_DNA_act + 7 ATP C10H12N5O13P3 + 2 CTP C9H12N3O14P3 + 3 GTP C10H12N5O14P3 + 4 UTP C9H11N2O15P3 → RpoD_mono_inact + 15 Diphosphate + transcr_ini_TU874_cplx | several | - | - | -
tscr_elo_TU874_ini_rho_dep | GreA_mono + GreB_mono + Mfd_mono + NusA_mono + NusG_mono + Rho_hexa + RpoZ_mono + transcr_ini_TU874_cplx ⇌ transcr_elo_TU874_cplx | several | - | - | -
tscr_elo_term_TU874_rho_dep | 1168 ATP C10H12N5O13P3 + 1177 CTP C9H12N3O14P3 + 1266 GTP C10H12N5O14P3 + 3 H2O + transcr_elo_TU874_cplx + 1049 UTP C9H11N2O15P3 → GreA_mono_inact + GreB_mono_inact + Mfd_mono_inact + NusA_mono_inact + NusG_mono_inact + Rho_hexa_inact + RpoZ_mono_inact + TU874_DNA_neu + TU874_mRNA + 3 ADP C10H12N5O10P2 + 3 H+ + hRNAP_inact + 3 Phosphate + 4657 Diphosphate | several | - | - | -
TU874_cleavage_cplx | RNase_III_dim + TU874_mRNA ⇌ TU874_mRNA_cleav_cplx | several | - | - | -
TU874_cleavage | TU874_mRNA_cleav_cplx + 127 H2O → RNase_III_dim_inact + 26 AMP C10H12N5O7P + b3384_v3_mRNA + b3385_v3_mRNA + b3386_v3_mRNA + b3387_v2_mRNA + b3388_mRNA + 26 CMP C9H12N3O8P + 38 GMP C10H12N5O8P + 127 H+ + 33 UMP C9H11N2O9P | several | - | - | -
b3384_v3_mRNA_CONV | b3384_v3_mRNA → b3384_mRNA_1 | several | - | - | -
b3385_v3_mRNA_CONV | b3385_v3_mRNA → b3385_mRNA_1 | several | - | - | -
b3386_v3_mRNA_CONV | b3386_v3_mRNA → b3386_mRNA_1 | several | - | - | -
b3387_v2_mRNA_CONV | b3387_v2_mRNA → b3387_mRNA_1 | several | - | - | -
b3388_mRNA_CONV | b3388_mRNA → b3388_mRNA_1 | several | - | - | -
TU875_DNA_act_bind | TU875_DNA_neu → TU875_DNA_act | several | - | - | -
tscr_ini_TU875 | RNAP_70 + TU875_DNA_act + 8 ATP C10H12N5O13P3 + 2 CTP C9H12N3O14P3 + 4 GTP C10H12N5O14P3 + 2 UTP C9H11N2O15P3 → RpoD_mono_inact + 15 Diphosphate + transcr_ini_TU875_cplx | several | - | - | -
tscr_elo_TU875_ini_rho_dep | GreA_mono + GreB_mono + Mfd_mono + NusA_mono + NusG_mono + Rho_hexa + RpoZ_mono + transcr_ini_TU875_cplx ⇌ transcr_elo_TU875_cplx | several | - | - | -
tscr_elo_term_TU875_rho_dep | 794 ATP C10H12N5O13P3 + 801 CTP C9H12N3O14P3 + 884 GTP C10H12N5O14P3 + 3 H2O + transcr_elo_TU875_cplx + 788 UTP C9H11N2O15P3 → GreA_mono_inact + GreB_mono_inact + Mfd_mono_inact + NusA_mono_inact + NusG_mono_inact + Rho_hexa_inact + RpoZ_mono_inact + TU875_DNA_neu + TU875_mRNA + 3 ADP C10H12N5O10P2 + 3 H+ + hRNAP_inact + 3 Phosphate + 3264 Diphosphate | several | - | - | -
TU875_cleavage_cplx | RNase_III_dim + TU875_mRNA ⇌ TU875_mRNA_cleav_cplx | several | - | - | -
TU875_cleavage | TU875_mRNA_cleav_cplx + 20 H2O → RNase_III_dim_inact + 5 AMP C10H12N5O7P + b3384_v2_mRNA + b3385_v2_mRNA + b3386_v2_mRNA + b3387_v1_mRNA + 3 CMP C9H12N3O8P + 6 GMP C10H12N5O8P + 20 H+ + 3 UMP C9H11N2O9P | several | - | - | -
b3384_v2_mRNA_CONV | b3384_v2_mRNA → b3384_mRNA_1 | several | - | - | -
b3385_v2_mRNA_CONV | b3385_v2_mRNA → b3385_mRNA_1 | several | - | - | -
b3386_v2_mRNA_CONV | b3386_v2_mRNA → b3386_mRNA_1 | several | - | - | -
b3387_v1_mRNA_CONV | b3387_v1_mRNA → b3387_mRNA_1 | several | - | - | -
TU876_DNA_act_bind | TU876_DNA_neu → TU876_DNA_act | several | - | - | -
tscr_ini_TU876 | RNAP_70 + TU876_DNA_act + 8 ATP C10H12N5O13P3 + 2 CTP C9H12N3O14P3 + 4 GTP C10H12N5O14P3 + 2 UTP C9H11N2O15P3 → RpoD_mono_inact + 15 Diphosphate + transcr_ini_TU876_cplx | several | - | - | -
tscr_elo_TU876_ini_rho_dep | GreA_mono + GreB_mono + Mfd_mono + NusA_mono + NusG_mono + Rho_hexa + RpoZ_mono + transcr_ini_TU876_cplx ⇌ transcr_elo_TU876_cplx | several | - | - | -
tscr_elo_term_TU876_rho_dep | 794 ATP C10H12N5O13P3 + 801 CTP C9H12N3O14P3 + 884 GTP C10H12N5O14P3 + 3 H2O + transcr_elo_TU876_cplx + 788 UTP C9H11N2O15P3 → GreA_mono_inact + GreB_mono_inact + Mfd_mono_inact + NusA_mono_inact + NusG_mono_inact + Rho_hexa_inact + RpoZ_mono_inact + TU876_DNA_neu + TU876_mRNA + 3 ADP C10H12N5O10P2 + 3 H+ + hRNAP_inact + 3 Phosphate + 3264 Diphosphate | several | - | - | -
TU876_cleavage_cplx | RNase_III_dim + TU876_mRNA ⇌ TU876_mRNA_cleav_cplx | several | - | - | -
TU876_cleavage | TU876_mRNA_cleav_cplx + 20 H2O → RNase_III_dim_inact + 5 AMP C10H12N5O7P + b3384_v1_mRNA + b3385_v1_mRNA + b3386_v1_mRNA + b3387_mRNA + 3 CMP C9H12N3O8P + 6 GMP C10H12N5O8P + 20 H+ + 3 UMP C9H11N2O9P | several | - | - | -
b3384_v1_mRNA_CONV | b3384_v1_mRNA → b3384_mRNA_1 | several | - | - | -
b3385_v1_mRNA_CONV | b3385_v1_mRNA → b3385_mRNA_1 | several | - | - | -
b3386_v1_mRNA_CONV | b3386_v1_mRNA → b3386_mRNA_1 | several | - | - | -
b3387_mRNA_CONV | b3387_mRNA → b3387_mRNA_1 | several | - | - | -
TU877_DNA_act_bind | TU877_DNA_neu → TU877_DNA_act | several | - | - | -
tscr_ini_TU877 | RNAP_70 + TU877_DNA_act + 7 ATP C10H12N5O13P3 + CTP C9H12N3O14P3 + 3 GTP C10H12N5O14P3 + 5 UTP C9H11N2O15P3 → RpoD_mono_inact + 15 Diphosphate + transcr_ini_TU877_cplx | several | - | - | -
tscr_elo_TU877_ini_rho_dep | GreA_mono + GreB_mono + Mfd_mono + NusA_mono + NusG_mono + Rho_hexa + RpoZ_mono + transcr_ini_TU877_cplx ⇌ transcr_elo_TU877_cplx | several | - | - | -
tscr_elo_term_TU877_rho_dep | 582 ATP C10H12N5O13P3 + 595 CTP C9H12N3O14P3 + 668 GTP C10H12N5O14P3 + 3 H2O + transcr_elo_TU877_cplx + 568 UTP C9H11N2O15P3 → GreA_mono_inact + GreB_mono_inact + Mfd_mono_inact + NusA_mono_inact + NusG_mono_inact + Rho_hexa_inact + RpoZ_mono_inact + TU877_DNA_neu + TU877_mRNA + 3 ADP C10H12N5O10P2 + 3 H+ + hRNAP_inact + 3 Phosphate + 2410 Diphosphate | several | - | - | -
TU877_cleavage_cplx | RNase_III_dim + TU877_mRNA ⇌ TU877_mRNA_cleav_cplx | several | - | - | -
TU877_cleavage | TU877_mRNA_cleav_cplx + 2 H2O → RNase_III_dim_inact + b3384_mRNA + b3385_mRNA + b3386_mRNA + 2 H+ | several | - | - | -
b3384_mRNA_CONV | b3384_mRNA → b3384_mRNA_1 | several | - | - | -
b3385_mRNA_CONV | b3385_mRNA → b3385_mRNA_1 | several | - | - | -
b3386_mRNA_CONV | b3386_mRNA → b3386_mRNA_1 | several | - | - | -
YmfC_mono_RECYCL | YmfC_mono_inact → YmfC_mono | several | - | - | -
b0204_RNA_12_modif_1 | YmfC_mono + b0204_RNA_12 ⇌ b0204_RNA_12_YmfC_mono | several | - | - | -
b0204_RNA_12_modif_2 | b0204_RNA_12_YmfC_mono → YmfC_mono_inact + b0204_RNA_13 | several | - | - | -
b0204_v1_RNA_12_modif_1 | YmfC_mono + b0204_v1_RNA_12 ⇌ b0204_v1_RNA_12_YmfC_mono | several | - | - | -
b0204_v1_RNA_12_modif_2 | b0204_v1_RNA_12_YmfC_mono → YmfC_mono_inact + b0204_v1_RNA_13 | several | - | - | -
b2589_RNA_12_modif_1 | YmfC_mono + b2589_RNA_12 ⇌ b2589_RNA_12_YmfC_mono | several | - | - | -
b2589_RNA_12_modif_2 | b2589_RNA_12_YmfC_mono → YmfC_mono_inact + b2589_RNA_13 | several | - | - | -
b2589_v1_RNA_12_modif_1 | YmfC_mono + b2589_v1_RNA_12 ⇌ b2589_v1_RNA_12_YmfC_mono | several | - | - | -
b2589_v1_RNA_12_modif_2 | b2589_v1_RNA_12_YmfC_mono → YmfC_mono_inact + b2589_v1_RNA_13 | several | - | - | -
b3275_RNA_12_modif_1 | YmfC_mono + b3275_RNA_12 ⇌ b3275_RNA_12_YmfC_mono | several | - | - | -
b3275_RNA_12_modif_2 | b3275_RNA_12_YmfC_mono → YmfC_mono_inact + b3275_RNA_13 | several | - | - | -
b3275_v1_RNA_12_modif_1 | YmfC_mono + b3275_v1_RNA_12 ⇌ b3275_v1_RNA_12_YmfC_mono | several | - | - | -
b3275_v1_RNA_12_modif_2 | b3275_v1_RNA_12_YmfC_mono → YmfC_mono_inact + b3275_v1_RNA_13 | several | - | - | -
b3758_RNA_12_modif_1 | YmfC_mono + b3758_RNA_12 ⇌ b3758_RNA_12_YmfC_mono | several | - | - | -
b3758_RNA_12_modif_2 | b3758_RNA_12_YmfC_mono → YmfC_mono_inact + b3758_RNA_13 | several | - | - | -
b3758_v1_RNA_12_modif_1 | YmfC_mono + b3758_v1_RNA_12 ⇌ b3758_v1_RNA_12_YmfC_mono | several | - | - | -
b3758_v1_RNA_12_modif_2 | b3758_v1_RNA_12_YmfC_mono → YmfC_mono_inact + b3758_v1_RNA_13 | several | - | - | -
b3854_RNA_12_modif_1 | YmfC_mono + b3854_RNA_12 ⇌ b3854_RNA_12_YmfC_mono | several | - | - | -
b3854_RNA_12_modif_2 | b3854_RNA_12_YmfC_mono → YmfC_mono_inact + b3854_RNA_13 | several | - | - | -
b3970_RNA_12_modif_1 | YmfC_mono + b3970_RNA_12 ⇌ b3970_RNA_12_YmfC_mono | several | - | - | -
b3970_RNA_12_modif_2 | b3970_RNA_12_YmfC_mono → YmfC_mono_inact + b3970_RNA_13 | several | - | - | -
b3970_v1_RNA_12_modif_1 | YmfC_mono + b3970_v1_RNA_12 ⇌ b3970_v1_RNA_12_YmfC_mono | several | - | - | -
b3970_v1_RNA_12_modif_2 | b3970_v1_RNA_12_YmfC_mono → YmfC_mono_inact + b3970_v1_RNA_13 | several | - | - | -
b4009_RNA_12_modif_1 | YmfC_mono + b4009_RNA_12 ⇌ b4009_RNA_12_YmfC_mono | several | - | - | -
b4009_RNA_12_modif_2 | b4009_RNA_12_YmfC_mono → YmfC_mono_inact + b4009_RNA_13 | several | - | - | -
b0405_CONV2 | b0405_mRNA_2 → b0405_mRNA_1 | several | - | - | -
b0406_CONV2 | b0406_mRNA_2 → b0406_mRNA_1 | several | - | - | -
b0407_CONV2 | b0407_mRNA_2 → b0407_mRNA_1 | several | - | - | -
b0413_CONV2 | b0413_mRNA_2 → b0413_mRNA_1 | several | - | - | -
b0414_CONV2 | b0414_mRNA_2 → b0414_mRNA_1 | several | - | - | -
b0415_CONV2 | b0415_mRNA_2 → b0415_mRNA_1 | several | - | - | -
b0416_CONV2 | b0416_mRNA_2 → b0416_mRNA_1 | several | - | - | -
b0423_CONV2 | b0423_mRNA_2 → b0423_mRNA_1 | several | - | - | -
b0436_CONV2 | b0436_mRNA_2 → b0436_mRNA_1 | several | - | - | -
b0503_CONV2 | b0503_mRNA_2 → b0503_mRNA_1 | several | - | - | -
b0526_CONV2 | b0526_mRNA_2 → b0526_mRNA_1 | several | - | - | -
b0638_CONV2 | b0638_mRNA_2 → b0638_mRNA_1 | several | - | - | -
b0639_CONV2 | b0639_mRNA_2 → b0639_mRNA_1 | several | - | - | -
b0640_CONV2 | b0640_mRNA_2 → b0640_mRNA_1 | several | - | - | -
b0641_CONV2 | b0641_mRNA_2 → b0641_mRNA_1 | several | - | - | -
b0642_CONV2 | b0642_mRNA_2 → b0642_mRNA_1 | several | - | - | -
b0661_CONV2 | b0661_mRNA_2 → b0661_mRNA_1 | several | - | - | -
b0680_CONV2 | b0680_mRNA_2 → b0680_mRNA_1 | several | - | - | -
b0828_mRNA_degr1 | Orn_dim + 241 ATP C10H12N5O13P3 + b0828_mRNA_2 + degradosome + 241 H2O ⇌ 241 ADP C10H12N5O10P2 + b0828_mRNA_2_degr + 241 H+ + 241 Phosphate | several | - | - | -
b0828_mRNA_degr2 | b0828_mRNA_2_degr + 965 H2O → Orn_dim_inact + 217 AMP C10H12N5O7P + ATP C10H12N5O13P3 + 233 CMP C9H12N3O8P + degradosome_inact + 313 GMP C10H12N5O8P + 965 H+ + 202 UMP C9H11N2O9P | several | - | - | -
b0829_mRNA_degr1 | Orn_dim + 459 ATP C10H12N5O13P3 + b0829_mRNA_2 + degradosome + 459 H2O ⇌ 459 ADP C10H12N5O10P2 + b0829_mRNA_2_degr + 459 H+ + 459 Phosphate | several | - | - | -
b0829_mRNA_degr2 | b0829_mRNA_2_degr + 1838 H2O → Orn_dim_inact + 392 AMP C10H12N5O7P + 460 CMP C9H12N3O8P + degradosome_inact + 536 GMP C10H12N5O8P + 1838 H+ + 451 UMP C9H11N2O9P | several | - | - | -
b0830_mRNA_degr1 | Orn_dim + 384 ATP C10H12N5O13P3 + b0830_mRNA_2 + degradosome + 384 H2O ⇌ 384 ADP C10H12N5O10P2 + b0830_mRNA_2_degr + 384 H+ + 384 Phosphate | several | - | - | -
b0830_mRNA_degr2 | b0830_mRNA_2_degr + 1538 H2O → Orn_dim_inact + 407 AMP C10H12N5O7P + 372 CMP C9H12N3O8P + degradosome_inact + 432 GMP C10H12N5O8P + 1538 H+ + 328 UMP C9H11N2O9P | several | - | - | -
b0831_mRNA_degr1 | Orn_dim + 230 ATP C10H12N5O13P3 + b0831_mRNA_2 + degradosome + 230 H2O ⇌ 230 ADP C10H12N5O10P2 + b0831_mRNA_2_degr + 230 H+ + 230 Phosphate | several | - | - | -
b0831_mRNA_degr2 | b0831_mRNA_2_degr + 920 H2O → Orn_dim_inact + 165 AMP C10H12N5O7P + 216 CMP C9H12N3O8P + degradosome_inact + 277 GMP C10H12N5O8P + 920 H+ + 263 UMP C9H11N2O9P | several | - | - | -
b0832_mRNA_degr1 | Orn_dim + 228 ATP C10H12N5O13P3 + b0832_mRNA_2 + degradosome + 228 H2O ⇌ 228 ADP C10H12N5O10P2 + b0832_mRNA_2_degr + 228 H+ + 228 Phosphate | several | - | - | -
b0832_mRNA_degr2 | b0832_mRNA_2_degr + 911 H2O → Orn_dim_inact + 157 AMP C10H12N5O7P + 224 CMP C9H12N3O8P + degradosome_inact + 260 GMP C10H12N5O8P + 911 H+ + 271 UMP C9H11N2O9P | several | - | - | -
b0850_CONV2 | b0850_mRNA_2 → b0850_mRNA_1 | several | - | - | -
b0850_mRNA_degr1 | Orn_dim + 72 ATP C10H12N5O13P3 + b0850_mRNA_2 + degradosome + 72 H2O ⇌ 72 ADP C10H12N5O10P2 + b0850_mRNA_2_degr + 72 H+ + 72 Phosphate | several | - | - | -
b0850_mRNA_degr2 | b0850_mRNA_2_degr + 287 H2O → Orn_dim_inact + 63 AMP C10H12N5O7P + ATP C10H12N5O13P3 + 69 CMP C9H12N3O8P + degradosome_inact + 76 GMP C10H12N5O8P + 287 H+ + 79 UMP C9H11N2O9P | several | - | - | -
b0851_CONV2 | b0851_mRNA_2 → b0851_mRNA_1 | several | - | - | -
b0851_mRNA_degr1 | Orn_dim + 176 ATP C10H12N5O13P3 + b0851_mRNA_2 + degradosome + 176 H2O ⇌ 176 ADP C10H12N5O10P2 + b0851_mRNA_2_degr + 176 H+ + 176 Phosphate | several | - | - | -
b0851_mRNA_degr2 | b0851_mRNA_2_degr + 705 H2O → Orn_dim_inact + 165 AMP C10H12N5O7P + 178 CMP C9H12N3O8P + degradosome_inact + 194 GMP C10H12N5O8P + 705 H+ + 169 UMP C9H11N2O9P | several | - | - | -
b0852_CONV2 | b0852_mRNA_2 → b0852_mRNA_1 | several | - | - | -
b0852_mRNA_degr1 | Orn_dim + 225 ATP C10H12N5O13P3 + b0852_mRNA_2 + degradosome + 225 H2O ⇌ 225 ADP C10H12N5O10P2 + b0852_mRNA_2_degr + 225 H+ + 225 Phosphate | several | - | - | -
b0852_mRNA_degr2 | b0852_mRNA_2_degr + 902 H2O → Orn_dim_inact + 192 AMP C10H12N5O7P + 220 CMP C9H12N3O8P + degradosome_inact + 287 GMP C10H12N5O8P + GTP C10H12N5O14P3 + 902 H+ + 203 UMP C9H11N2O9P | several | - | - | -
b0853_CONV2 | b0853_mRNA_2 → b0853_mRNA_1 | several | - | - | -
b0853_mRNA_degr1 | Orn_dim + 119 ATP C10H12N5O13P3 + b0853_mRNA_2 + degradosome + 119 H2O ⇌ 119 ADP C10H12N5O10P2 + b0853_mRNA_2_degr + 119 H+ + 119 Phosphate | several | - | - | -
b0853_mRNA_degr2 | b0853_mRNA_2_degr + 476 H2O → Orn_dim_inact + 109 AMP C10H12N5O7P + 111 CMP C9H12N3O8P + degradosome_inact + 120 GMP C10H12N5O8P + 476 H+ + 137 UMP C9H11N2O9P | several | - | - | -
b0858_CONV2 | b0858_mRNA_2 → b0858_mRNA_1 | several | - | - | -
b0858_mRNA_degr1 | Orn_dim + 122 ATP C10H12N5O13P3 + b0858_mRNA_2 + degradosome + 122 H2O ⇌ 122 ADP C10H12N5O10P2 + b0858_mRNA_2_degr + 122 H+ + 122 Phosphate | several | - | - | -
b0858_mRNA_degr2 | b0858_mRNA_2_degr + 488 H2O → Orn_dim_inact + 93 AMP C10H12N5O7P + ATP C10H12N5O13P3 + 117 CMP C9H12N3O8P + degradosome_inact + 138 GMP C10H12N5O8P + 488 H+ + 140 UMP C9H11N2O9P | several | - | - | -
b0859_CONV2 | b0859_mRNA_2 → b0859_mRNA_1 | several | - | - | -
b0859_mRNA_degr1 | Orn_dim + 282 ATP C10H12N5O13P3 + b0859_mRNA_2 + degradosome + 282 H2O ⇌ 282 ADP C10H12N5O10P2 + b0859_mRNA_2_degr + 282 H+ + 282 Phosphate | several | - | - | -
b0859_mRNA_degr2 | b0859_mRNA_2_degr + 1127 H2O → Orn_dim_inact + 248 AMP C10H12N5O7P + 297 CMP C9H12N3O8P + degradosome_inact + 319 GMP C10H12N5O8P + 1127 H+ + 264 UMP C9H11N2O9P | several | - | - | -
b0884_CONV2 | b0884_mRNA_2 → b0884_mRNA_1 | several | - | - | -
b0884_mRNA_degr1 | Orn_dim + 54 ATP C10H12N5O13P3 + b0884_mRNA_2 + degradosome + 54 H2O ⇌ 54 ADP C10H12N5O10P2 + b0884_mRNA_2_degr + 54 H+ + 54 Phosphate | several | - | - | -
b0884_mRNA_degr2 | b0884_mRNA_2_degr + 218 H2O → Orn_dim_inact + 64 AMP C10H12N5O7P + ATP C10H12N5O13P3 + 55 CMP C9H12N3O8P + degradosome_inact + 51 GMP C10H12N5O8P + 218 H+ + 48 UMP C9H11N2O9P | several | - | - | -
b0893_CONV2 | b0893_mRNA_2 → b0893_mRNA_1 | several | - | - | -
b0893_mRNA_degr1 | Orn_dim + 323 ATP C10H12N5O13P3 + b0893_mRNA_2 + degradosome + 323 H2O ⇌ 323 ADP C10H12N5O10P2 + b0893_mRNA_2_degr + 323 H+ + 323 Phosphate | several | - | - | -
b0893_mRNA_degr2 | b0893_mRNA_2_degr + 1292 H2O → Orn_dim_inact + 322 AMP C10H12N5O7P + ATP C10H12N5O13P3 + 320 CMP C9H12N3O8P + degradosome_inact + 361 GMP C10H12N5O8P + 1292 H+ + 289 UMP C9H11N2O9P | several | - | - | -
b0903_mRNA_degr1 | Orn_dim + 570 ATP C10H12N5O13P3 + b0903_mRNA_2 + degradosome + 570 H2O ⇌ 570 ADP C10H12N5O10P2 + b0903_mRNA_2_degr + 570 H+ + 570 Phosphate | several | - | - | -
b0903_mRNA_degr2 | b0903_mRNA_2_degr + 2282 H2O → Orn_dim_inact + 589 AMP C10H12N5O7P + ATP C10H12N5O13P3 + 608 CMP C9H12N3O8P + degradosome_inact + 561 GMP C10H12N5O8P + 2282 H+ + 524 UMP C9H11N2O9P | several | - | - | -
b0904_mRNA_degr1 | Orn_dim + 214 ATP C10H12N5O13P3 + b0904_mRNA_2 + degradosome + 214 H2O ⇌ 214 ADP C10H12N5O10P2 + b0904_mRNA_2_degr + 214 H+ + 214 Phosphate | several | - | - | -
b0904_mRNA_degr2 | b0904_mRNA_2_degr + 857 H2O → Orn_dim_inact + 185 AMP C10H12N5O7P + 203 CMP C9H12N3O8P + degradosome_inact + 216 GMP C10H12N5O8P + GTP C10H12N5O14P3 + 857 H+ + 253 UMP C9H11N2O9P | several | - | - | -
b0907_mRNA_degr1 | Orn_dim + 272 ATP C10H12N5O13P3 + b0907_mRNA_2 + degradosome + 272 H2O ⇌ 272 ADP C10H12N5O10P2 + b0907_mRNA_2_degr + 272 H+ + 272 Phosphate | several | - | - | -
b0907_mRNA_degr2 | b0907_mRNA_2_degr + 1088 H2O → Orn_dim_inact + 260 AMP C10H12N5O7P + ATP C10H12N5O13P3 + 255 CMP C9H12N3O8P + degradosome_inact + 291 GMP C10H12N5O8P + 1088 H+ + 282 UMP C9H11N2O9P | several | - | - | -
b0908_mRNA_degr1 | Orn_dim + 321 ATP C10H12N5O13P3 + b0908_mRNA_2 + degradosome + 321 H2O ⇌ 321 ADP C10H12N5O10P2 + b0908_mRNA_2_degr + 321 H+ + 321 Phosphate | several | - | - | -
b0908_mRNA_degr2 | b0908_mRNA_2_degr + 1283 H2O → Orn_dim_inact + 310 AMP C10H12N5O7P + 305 CMP C9H12N3O8P + degradosome_inact + 347 GMP C10H12N5O8P + 1283 H+ + 322 UMP C9H11N2O9P | several | - | - | -
b0910_CONV2 | b0910_mRNA_2 → b0910_mRNA_1 | several | - | - | -
b0910_mRNA_degr1 | Orn_dim + 171 ATP C10H12N5O13P3 + b0910_mRNA_2 + degradosome + 171 H2O ⇌ 171 ADP C10H12N5O10P2 + b0910_mRNA_2_degr + 171 H+ + 171 Phosphate | several | - | - | -
b0910_mRNA_degr2 | b0910_mRNA_2_degr + 683 H2O → Orn_dim_inact + 156 AMP C10H12N5O7P + ATP C10H12N5O13P3 + 169 CMP C9H12N3O8P + degradosome_inact + 198 GMP C10H12N5O8P + 683 H+ + 160 UMP C9H11N2O9P | several | - | - | -
b0911_CONV2 | b0911_mRNA_2 → b0911_mRNA_1 | several | - | - | -
b0911_mRNA_degr1 | Orn_dim + 418 ATP C10H12N5O13P3 + b0911_mRNA_2 + degradosome + 418 H2O ⇌ 418 ADP C10H12N5O10P2 + b0911_mRNA_2_degr + 418 H+ + 418 Phosphate | several | - | - | -
b0911_mRNA_degr2 | b0911_mRNA_2_degr + 1673 H2O → Orn_dim_inact + 447 AMP C10H12N5O7P + ATP C10H12N5O13P3 + 398 CMP C9H12N3O8P + degradosome_inact + 459 GMP C10H12N5O8P + 1673 H+ + 369 UMP C9H11N2O9P | several | - | - | -
b0912_CONV2 | b0912_mRNA_2 → b0912_mRNA_1 | several | - | - | -
b0912_mRNA_degr1 | Orn_dim + 71 ATP C10H12N5O13P3 + b0912_mRNA_2 + degradosome + 71 H2O ⇌ 71 ADP C10H12N5O10P2 + b0912_mRNA_2_degr + 71 H+ + 71 Phosphate | several | - | - | -
b0912_mRNA_degr2 | b0912_mRNA_2_degr + 284 H2O → Orn_dim_inact + 84 AMP C10H12N5O7P + 70 CMP C9H12N3O8P + degradosome_inact + 70 GMP C10H12N5O8P + 284 H+ + 61 UMP C9H11N2O9P | several | - | - | -
b0928_mRNA_degr1 | Orn_dim + 297 ATP C10H12N5O13P3 + b0928_mRNA_2 + degradosome + 297 H2O ⇌ 297 ADP C10H12N5O10P2 + b0928_mRNA_2_degr + 297 H+ + 297 Phosphate | several | - | - | -
b0928_mRNA_degr2 | b0928_mRNA_2_degr + 1190 H2O → Orn_dim_inact + 290 AMP C10H12N5O7P + ATP C10H12N5O13P3 + 305 CMP C9H12N3O8P + degradosome_inact + 317 GMP C10H12N5O8P + 1190 H+ + 278 UMP C9H11N2O9P | several | - | - | -
b0930_CONV2 | b0930_mRNA_2 → b0930_mRNA_1 | several | - | - | -
b0930_mRNA_degr1 | Orn_dim + 350 ATP C10H12N5O13P3 + b0930_mRNA_2 + degradosome + 350 H2O ⇌ 350 ADP C10H12N5O10P2 + b0930_mRNA_2_degr + 350 H+ + 350 Phosphate | several | - | - | -
b0930_mRNA_degr2 | b0930_mRNA_2_degr + 1400 H2O → Orn_dim_inact + 318 AMP C10H12N5O7P + ATP C10H12N5O13P3 + 351 CMP C9H12N3O8P + degradosome_inact + 383 GMP C10H12N5O8P + 1400 H+ + 348 UMP C9H11N2O9P | several | - | - | -
b0945_mRNA_degr1 | Orn_dim + 252 ATP C10H12N5O13P3 + b0945_mRNA_2 + degradosome + 252 H2O ⇌ 252 ADP C10H12N5O10P2 + b0945_mRNA_2_degr + 252 H+ + 252 Phosphate | several | - | - | -
b0945_mRNA_degr2 | b0945_mRNA_2_degr + 1010 H2O → Orn_dim_inact + 268 AMP C10H12N5O7P + ATP C10H12N5O13P3 + 227 CMP C9H12N3O8P + degradosome_inact + 248 GMP C10H12N5O8P + 1010 H+ + 267 UMP C9H11N2O9P | several | - | - | -
b0969_CONV2 | b0969_mRNA_2 → b0969_mRNA_1 | several | - | - | -
b0969_mRNA_degr1 | Orn_dim + 82 ATP C10H12N5O13P3 + b0969_mRNA_2 + degradosome + 82 H2O ⇌ 82 ADP C10H12N5O10P2 + b0969_mRNA_2_degr + 82 H+ + 82 Phosphate | several | - | - | -
b0969_mRNA_degr2 | b0969_mRNA_2_degr + 329 H2O → Orn_dim_inact + 97 AMP C10H12N5O7P + ATP C10H12N5O13P3 + 64 CMP C9H12N3O8P + degradosome_inact + 90 GMP C10H12N5O8P + 329 H+ + 78 UMP C9H11N2O9P | several | - | - | -
b1062_mRNA_degr1 | Orn_dim + 261 ATP C10H12N5O13P3 + b1062_mRNA_2 + degradosome + 261 H2O ⇌ 261 ADP C10H12N5O10P2 + b1062_mRNA_2_degr + 261 H+ + 261 Phosphate | several | - | - | -
b1062_mRNA_degr2 | b1062_mRNA_2_degr + 1046 H2O → Orn_dim_inact + 250 AMP C10H12N5O7P + ATP C10H12N5O13P3 + 292 CMP C9H12N3O8P + degradosome_inact + 264 GMP C10H12N5O8P + 1046 H+ + 240 UMP C9H11N2O9P | several | - | - | -
b1066_CONV2 | b1066_mRNA_2 → b1066_mRNA_1 | several | - | - | -
b1066_mRNA_degr1 | Orn_dim + 146 ATP C10H12N5O13P3 + b1066_mRNA_2 + degradosome + 146 H2O ⇌ 146 ADP C10H12N5O10P2 + b1066_mRNA_2_degr + 146 H+ + 146 Phosphate | several | - | - | -
b1066_mRNA_degr2 | b1066_mRNA_2_degr + 584 H2O → Orn_dim_inact + 144 AMP C10H12N5O7P + ATP C10H12N5O13P3 + 140 CMP C9H12N3O8P + degradosome_inact + 149 GMP C10H12N5O8P + 584 H+ + 151 UMP C9H11N2O9P | several | - | - | -
b1084_CONV2 | b1084_mRNA_2 → b1084_mRNA_1 | several | - | - | -
b1084_mRNA_degr1 | Orn_dim + 796 ATP C10H12N5O13P3 + b1084_mRNA_2 + degradosome + 796 H2O ⇌ 796 ADP C10H12N5O10P2 + b1084_mRNA_2_degr + 796 H+ + 796 Phosphate | several | - | - | -
b1084_mRNA_degr2 | b1084_mRNA_2_degr + 3185 H2O → Orn_dim_inact + 797 AMP C10H12N5O7P + ATP C10H12N5O13P3 + 887 CMP C9H12N3O8P + degradosome_inact + 886 GMP C10H12N5O8P + 3185 H+ + 615 UMP C9H11N2O9P | several | - | - | -
b1086_CONV2 | b1086_mRNA_2 → b1086_mRNA_1 | several | - | - | -
b1086_mRNA_degr1 | Orn_dim + 240 ATP C10H12N5O13P3 + b1086_mRNA_2 + degradosome + 240 H2O ⇌ 240 ADP C10H12N5O10P2 + b1086_mRNA_2_degr + 240 H+ + 240 Phosphate | several | - | - | -
b1086_mRNA_degr2 | b1086_mRNA_2_degr + 959 H2O → Orn_dim_inact + 241 AMP C10H12N5O7P + ATP C10H12N5O13P3 + 212 CMP C9H12N3O8P + degradosome_inact + 282 GMP C10H12N5O8P + 959 H+ + 224 UMP C9H11N2O9P | several | - | - | -
b1088_CONV2 | b1088_mRNA_2 → b1088_mRNA_1 | several | - | - | -
b1088_mRNA_degr1 | Orn_dim + 130 ATP C10H12N5O13P3 + b1088_mRNA_2 + degradosome + 130 H2O ⇌ 130 ADP C10H12N5O10P2 + b1088_mRNA_2_degr + 130 H+ + 130 Phosphate | several | - | - | -
b1088_mRNA_degr2 | b1088_mRNA_2_degr + 521 H2O → Orn_dim_inact + 133 AMP C10H12N5O7P + ATP C10H12N5O13P3 + 121 CMP C9H12N3O8P + degradosome_inact + 138 GMP C10H12N5O8P + 521 H+ + 129 UMP C9H11N2O9P | several | - | - | -
b1089_CONV2 | b1089_mRNA_2 → b1089_mRNA_1 | several | - | - | -
b1089_mRNA_degr1 | Orn_dim + 43 ATP C10H12N5O13P3 + b1089_mRNA_2 + degradosome + 43 H2O ⇌ 43 ADP C10H12N5O10P2 + b1089_mRNA_2_degr + 43 H+ + 43 Phosphate | several | - | - | -
b1089_mRNA_degr2 | b1089_mRNA_2_degr + 173 H2O → Orn_dim_inact + 48 AMP C10H12N5O7P + 56 CMP C9H12N3O8P + degradosome_inact + 38 GMP C10H12N5O8P + 173 H+ + 32 UMP C9H11N2O9P | several | - | - | -
b1090_CONV2 | b1090_mRNA_2 → b1090_mRNA_1 | several | - | - | -
b1090_mRNA_degr1 | Orn_dim + 267 ATP C10H12N5O13P3 + b1090_mRNA_2 + degradosome + 267 H2O ⇌ 267 ADP C10H12N5O10P2 + b1090_mRNA_2_degr + 267 H+ + 267 Phosphate | several | - | - | -
b1090_mRNA_degr2 | b1090_mRNA_2_degr + 1070 H2O → Orn_dim_inact + 250 AMP C10H12N5O7P + 249 CMP C9H12N3O8P + degradosome_inact + 309 GMP C10H12N5O8P + 1070 H+ + 262 UMP C9H11N2O9P + UTP C9H11N2O15P3 | several | - | - | -
b1091_CONV2 | b1091_mRNA_2 → b1091_mRNA_1 | several | - | - | -
b1091_mRNA_degr1 | Orn_dim + 238 ATP C10H12N5O13P3 + b1091_mRNA_2 + degradosome + 238 H2O ⇌ 238 ADP C10H12N5O10P2 + b1091_mRNA_2_degr + 238 H+ + 238 Phosphate | several | - | - | -
b1091_mRNA_degr2 | b1091_mRNA_2_degr + 953 H2O → Orn_dim_inact + 205 AMP C10H12N5O7P + ATP C10H12N5O13P3 + 240 CMP C9H12N3O8P + degradosome_inact + 282 GMP C10H12N5O8P + 953 H+ + 226 UMP C9H11N2O9P | several | - | - | -
b1092_CONV2 | b1092_mRNA_2 → b1092_mRNA_1 | several | - | - | -
b1092_mRNA_degr1 | Orn_dim + 232 ATP C10H12N5O13P3 + b1092_mRNA_2 + degradosome + 232 H2O ⇌ 232 ADP C10H12N5O10P2 + b1092_mRNA_2_degr + 232 H+ + 232 Phosphate | several | - | - | -
b1092_mRNA_degr2 | b1092_mRNA_2_degr + 929 H2O → Orn_dim_inact + 211 AMP C10H12N5O7P + ATP C10H12N5O13P3 + 228 CMP C9H12N3O8P + degradosome_inact + 285 GMP C10H12N5O8P + 929 H+ + 205 UMP C9H11N2O9P | several | - | - | -
b1093_CONV2 | b1093_mRNA_2 → b1093_mRNA_1 | several | - | - | -
b1093_mRNA_degr1 | Orn_dim + 183 ATP C10H12N5O13P3 + b1093_mRNA_2 + degradosome + 183 H2O ⇌ 183 ADP C10H12N5O10P2 + b1093_mRNA_2_degr + 183 H+ + 183 Phosphate | several | - | - | -
b1093_mRNA_degr2 | b1093_mRNA_2_degr + 734 H2O → Orn_dim_inact + 181 AMP C10H12N5O7P + ATP C10H12N5O13P3 + 165 CMP C9H12N3O8P + degradosome_inact + 214 GMP C10H12N5O8P + 734 H+ + 174 UMP C9H11N2O9P | several | - | - | -
b1101_mRNA_degr1 | Orn_dim + 358 ATP C10H12N5O13P3 + b1101_mRNA_2 + degradosome + 358 H2O ⇌ 358 ADP C10H12N5O10P2 + b1101_mRNA_2_degr + 358 H+ + 358 Phosphate | several | - | - | -
b1101_mRNA_degr2 | b1101_mRNA_2_degr + 1433 H2O → Orn_dim_inact + 286 AMP C10H12N5O7P + ATP C10H12N5O13P3 + 373 CMP C9H12N3O8P + degradosome_inact + 382 GMP C10H12N5O8P + 1433 H+ + 392 UMP C9H11N2O9P | several | - | - | -
b1114_CONV2 | b1114_mRNA_2 → b1114_mRNA_1 | several | - | - | -
b1114_mRNA_degr1 | Orn_dim + 861 ATP C10H12N5O13P3 + b1114_mRNA_2 + degradosome + 861 H2O ⇌ 861 ADP C10H12N5O10P2 + b1114_mRNA_2_degr + 861 H+ + 861 Phosphate | several | - | - | -
b1114_mRNA_degr2 | b1114_mRNA_2_degr + 3446 H2O → Orn_dim_inact + 806 AMP C10H12N5O7P + ATP C10H12N5O13P3 + 905 CMP C9H12N3O8P + degradosome_inact + 983 GMP C10H12N5O8P + 3446 H+ + 752 UMP C9H11N2O9P | several | - | - | -
b1131_mRNA_degr1 | Orn_dim + 342 ATP C10H12N5O13P3 + b1131_mRNA_2 + degradosome + 342 H2O ⇌ 342 ADP C10H12N5O10P2 + b1131_mRNA_2_degr + 342 H+ + 342 Phosphate | several | - | - | -
b1131_mRNA_degr2 | b1131_mRNA_2_degr + 1370 H2O → Orn_dim_inact + 347 AMP C10H12N5O7P + 366 CMP C9H12N3O8P + degradosome_inact + 351 GMP C10H12N5O8P + 1370 H+ + 307 UMP C9H11N2O9P | several | - | - | -
b1132_mRNA_degr1 | Orn_dim + 160 ATP C10H12N5O13P3 + b1132_mRNA_2 + degradosome + 160 H2O ⇌ 160 ADP C10H12N5O10P2 + b1132_mRNA_2_degr + 160 H+ + 160 Phosphate | several | - | - | -
b1132_mRNA_degr2 | b1132_mRNA_2_degr + 641 H2O → Orn_dim_inact + 137 AMP C10H12N5O7P + 198 CMP C9H12N3O8P + degradosome_inact + 168 GMP C10H12N5O8P + GTP C10H12N5O14P3 + 641 H+ + 138 UMP C9H11N2O9P | several | - | - | -
b1133_CONV2 | b1133_mRNA_2 → b1133_mRNA_1 | several | - | - | -
b1133_mRNA_degr1 | Orn_dim + 276 ATP C10H12N5O13P3 + b1133_mRNA_2 + degradosome + 276 H2O ⇌ 276 ADP C10H12N5O10P2 + b1133_mRNA_2_degr + 276 H+ + 276 Phosphate | several | - | - | -
b1133_mRNA_degr2 | b1133_mRNA_2_degr + 1106 H2O → Orn_dim_inact + 261 AMP C10H12N5O7P + ATP C10H12N5O13P3 + 283 CMP C9H12N3O8P + degradosome_inact + 312 GMP C10H12N5O8P + 1106 H+ + 250 UMP C9H11N2O9P | several | - | - | -
b1134_CONV2 | b1134_mRNA_2 → b1134_mRNA_1 | several | - | - | -
b1134_mRNA_degr1 | Orn_dim + 115 ATP C10H12N5O13P3 + b1134_mRNA_2 + degradosome + 115 H2O ⇌ 115 ADP C10H12N5O10P2 + b1134_mRNA_2_degr + 115 H+ + 115 Phosphate | several | - | - | -
b1134_mRNA_degr2 | b1134_mRNA_2_degr + 461 H2O → Orn_dim_inact + 113 AMP C10H12N5O7P + 109 CMP C9H12N3O8P + degradosome_inact + 123 GMP C10H12N5O8P + 461 H+ + 117 UMP C9H11N2O9P | several | - | - | -
b1135_CONV2 | b1135_mRNA_2 → b1135_mRNA_1 | several | - | - | -
b1135_mRNA_degr1 | Orn_dim + 163 ATP C10H12N5O13P3 + b1135_mRNA_2 + degradosome + 163 H2O ⇌ 163 ADP C10H12N5O10P2 + b1135_mRNA_2_degr + 163 H+ + 163 Phosphate | several | - | - | -
b1135_mRNA_degr2 | b1135_mRNA_2_degr + 653 H2O → Orn_dim_inact + 172 AMP C10H12N5O7P + ATP C10H12N5O13P3 + 172 CMP C9H12N3O8P + degradosome_inact + 163 GMP C10H12N5O8P + 653 H+ + 146 UMP C9H11N2O9P | several | - | - | -
b1136_mRNA_degr1 | Orn_dim + 312 ATP C10H12N5O13P3 + b1136_mRNA_2 + degradosome + 312 H2O ⇌ 312 ADP C10H12N5O10P2 + b1136_mRNA_2_degr + 312 H+ + 312 Phosphate | several | - | - | -
b1136_mRNA_degr2 | b1136_mRNA_2_degr + 1250 H2O → Orn_dim_inact + 331 AMP C10H12N5O7P + ATP C10H12N5O13P3 + 292 CMP C9H12N3O8P + degradosome_inact + 336 GMP C10H12N5O8P + 1250 H+ + 291 UMP C9H11N2O9P | several | - | - | -
b1207_mRNA_degr1 | Orn_dim + 237 ATP C10H12N5O13P3 + b1207_mRNA_2 + degradosome + 237 H2O ⇌ 237 ADP C10H12N5O10P2 + b1207_mRNA_2_degr + 237 H+ + 237 Phosphate | several | - | - | -
b1207_mRNA_degr2 | b1207_mRNA_2_degr + 947 H2O → Orn_dim_inact + 206 AMP C10H12N5O7P + 251 CMP C9H12N3O8P + degradosome_inact + 246 GMP C10H12N5O8P + GTP C10H12N5O14P3 + 947 H+ + 244 UMP C9H11N2O9P | several | - | - | -
b1208_mRNA_degr1 | Orn_dim + 212 ATP C10H12N5O13P3 + b1208_mRNA_2 + degradosome + 212 H2O ⇌ 212 ADP C10H12N5O10P2 + b1208_mRNA_2_degr + 212 H+ + 212 Phosphate | several | - | - | -
b1208_mRNA_degr2 | b1208_mRNA_2_degr + 850 H2O → Orn_dim_inact + 188 AMP C10H12N5O7P + 202 CMP C9H12N3O8P + degradosome_inact + 253 GMP C10H12N5O8P + 850 H+ + 208 UMP C9H11N2O9P | several | - | - | -
b1209_mRNA_degr1 | Orn_dim + 156 ATP C10H12N5O13P3 + b1209_mRNA_2 + degradosome + 156 H2O ⇌ 156 ADP C10H12N5O10P2 + b1209_mRNA_2_degr + 156 H+ + 156 Phosphate | several | - | - | -
b1209_mRNA_degr2 | b1209_mRNA_2_degr + 623 H2O → Orn_dim_inact + 165 AMP C10H12N5O7P + ATP C10H12N5O13P3 + 170 CMP C9H12N3O8P + degradosome_inact + 151 GMP C10H12N5O8P + 623 H+ + 137 UMP C9H11N2O9P | several | - | - | -
b1211_CONV2 | b1211_mRNA_2 → b1211_mRNA_1 | several | - | - | -
b1211_mRNA_degr1 | Orn_dim + 270 ATP C10H12N5O13P3 + b1211_mRNA_2 + degradosome + 270 H2O ⇌ 270 ADP C10H12N5O10P2 + b1211_mRNA_2_degr + 270 H+ + 270 Phosphate | several | - | - | -
b1211_mRNA_degr2 | b1211_mRNA_2_degr + 1082 H2O → Orn_dim_inact + 275 AMP C10H12N5O7P + ATP C10H12N5O13P3 + 276 CMP C9H12N3O8P + degradosome_inact + 298 GMP C10H12N5O8P + 1082 H+ + 233 UMP C9H11N2O9P | several | - | - | -
b1212_CONV2 | b1212_mRNA_2 → b1212_mRNA_1 | several | - | - | -
b1212_mRNA_degr1 | Orn_dim + 208 ATP C10H12N5O13P3 + b1212_mRNA_2 + degradosome + 208 H2O ⇌ 208 ADP C10H12N5O10P2 + b1212_mRNA_2_degr + 208 H+ + 208 Phosphate | several | - | - | -
b1212_mRNA_degr2 | b1212_mRNA_2_degr + 833 H2O → Orn_dim_inact + 180 AMP C10H12N5O7P + ATP C10H12N5O13P3 + 219 CMP C9H12N3O8P + degradosome_inact + 241 GMP C10H12N5O8P + 833 H+ + 193 UMP C9H11N2O9P | several | - | - | -
b1229_CONV2 | b1229_mRNA_2 → b1229_mRNA_1 | several | - | - | -
b1229_mRNA_degr1 | Orn_dim + 25 ATP C10H12N5O13P3 + b1229_mRNA_2 + degradosome + 25 H2O ⇌ 25 ADP C10H12N5O10P2 + b1229_mRNA_2_degr + 25 H+ + 25 Phosphate | several | - | - | -
b1229_mRNA_degr2 | b1229_mRNA_2_degr + 101 H2O → Orn_dim_inact + 26 AMP C10H12N5O7P + 27 CMP C9H12N3O8P + degradosome_inact + 39 GMP C10H12N5O8P + 101 H+ + 10 UMP C9H11N2O9P | several | - | - | -
b1241_mRNA_degr1 | Orn_dim + 669 ATP C10H12N5O13P3 + b1241_mRNA_2 + degradosome + 669 H2O ⇌ 669 ADP C10H12N5O10P2 + b1241_mRNA_2_degr + 669 H+ + 669 Phosphate | several | - | - | -
b1241_mRNA_degr2 | b1241_mRNA_2_degr + 2675 H2O → Orn_dim_inact + 679 AMP C10H12N5O7P + ATP C10H12N5O13P3 + 690 CMP C9H12N3O8P + degradosome_inact + 665 GMP C10H12N5O8P + 2675 H+ + 641 UMP C9H11N2O9P | several | - | - | -
b1260_mRNA_degr1 | Orn_dim + 201 ATP C10H12N5O13P3 + b1260_mRNA_2 + degradosome + 201 H2O ⇌ 201 ADP C10H12N5O10P2 + b1260_mRNA_2_degr + 201 H+ + 201 Phosphate | several | - | - | -
b1260_mRNA_degr2 | b1260_mRNA_2_degr + 805 H2O → Orn_dim_inact + 183 AMP C10H12N5O7P + 215 CMP C9H12N3O8P + degradosome_inact + 217 GMP C10H12N5O8P + 805 H+ + 191 UMP C9H11N2O9P | several | - | - | -
b1261_mRNA_degr1 | Orn_dim + 298 ATP C10H12N5O13P3 + b1261_mRNA_2 + degradosome + 298 H2O ⇌ 298 ADP C10H12N5O10P2 + b1261_mRNA_2_degr + 298 H+ + 298 Phosphate | several | - | - | -
b1261_mRNA_degr2 | b1261_mRNA_2_degr + 1193 H2O → Orn_dim_inact + 283 AMP C10H12N5O7P + 317 CMP C9H12N3O8P + degradosome_inact + 336 GMP C10H12N5O8P + 1193 H+ + 258 UMP C9H11N2O9P | several | - | - | -
b1262_mRNA_degr1 | Orn_dim + 339 ATP C10H12N5O13P3 + b1262_mRNA_2 + degradosome + 339 H2O ⇌ 339 ADP C10H12N5O10P2 + b1262_mRNA_2_degr + 339 H+ + 339 Phosphate | several | - | - | -
b1262_mRNA_degr2 | b1262_mRNA_2_degr + 1358 H2O → Orn_dim_inact + 313 AMP C10H12N5O7P + ATP C10H12N5O13P3 + 331 CMP C9H12N3O8P + degradosome_inact + 387 GMP C10H12N5O8P + 1358 H+ + 327 UMP C9H11N2O9P | several | - | - | -
b1263_mRNA_degr1 | Orn_dim + 398 ATP C10H12N5O13P3 + b1263_mRNA_2 + degradosome + 398 H2O ⇌ 398 ADP C10H12N5O10P2 + b1263_mRNA_2_degr + 398 H+ + 398 Phosphate | several | - | - | -
b1263_mRNA_degr2 | b1263_mRNA_2_degr + 1594 H2O → Orn_dim_inact + 355 AMP C10H12N5O7P + 445 CMP C9H12N3O8P + degradosome_inact + 455 GMP C10H12N5O8P + 1594 H+ + 340 UMP C9H11N2O9P | several | - | - | -
b1264_mRNA_degr1 | Orn_dim + 390 ATP C10H12N5O13P3 + b1264_mRNA_2 + degradosome + 390 H2O ⇌ 390 ADP C10H12N5O10P2 + b1264_mRNA_2_degr + 390 H+ + 390 Phosphate | several | - | - | -
b1264_mRNA_degr2 | b1264_mRNA_2_degr + 1562 H2O → Orn_dim_inact + 345 AMP C10H12N5O7P + 439 CMP C9H12N3O8P + degradosome_inact + 411 GMP C10H12N5O8P + 1562 H+ + 368 UMP C9H11N2O9P | several | - | - | -
b1269_CONV2 | b1269_mRNA_2 → b1269_mRNA_1 | several | - | - | -
b1269_mRNA_degr1 | Orn_dim + 219 ATP C10H12N5O13P3 + b1269_mRNA_2 + degradosome + 219 H2O ⇌ 219 ADP C10H12N5O10P2 + b1269_mRNA_2_degr + 219 H+ + 219 Phosphate | several | - | - | -
b1269_mRNA_degr2 | b1269_mRNA_2_degr + 875 H2O → Orn_dim_inact + 200 AMP C10H12N5O7P + ATP C10H12N5O13P3 + 205 CMP C9H12N3O8P + degradosome_inact + 266 GMP C10H12N5O8P + 875 H+ + 204 UMP C9H11N2O9P | several | - | - | -
b1276_mRNA_degr1 | Orn_dim + 669 ATP C10H12N5O13P3 + b1276_mRNA_2 + degradosome + 669 H2O ⇌ 669 ADP C10H12N5O10P2 + b1276_mRNA_2_degr + 669 H+ + 669 Phosphate | several | - | - | -
b1276_mRNA_degr2 | b1276_mRNA_2_degr + 2675 H2O → Orn_dim_inact + 654 AMP C10H12N5O7P + ATP C10H12N5O13P3 + 667 CMP C9H12N3O8P + degradosome_inact + 749 GMP C10H12N5O8P + 2675 H+ + 605 UMP C9H11N2O9P | several | - | - | -
b1281_mRNA_degr1 | Orn_dim + 184 ATP C10H12N5O13P3 + b1281_mRNA_2 + degradosome + 184 H2O ⇌ 184 ADP C10H12N5O10P2 + b1281_mRNA_2_degr + 184 H+ + 184 Phosphate | several | - | - | -
b1281_mRNA_degr2 | b1281_mRNA_2_degr + 737 H2O → Orn_dim_inact + 150 AMP C10H12N5O7P + ATP C10H12N5O13P3 + 176 CMP C9H12N3O8P + degradosome_inact + 215 GMP C10H12N5O8P + 737 H+ + 196 UMP C9H11N2O9P | several | - | - | -
b1282_mRNA_degr1 | Orn_dim + 81 ATP C10H12N5O13P3 + b1282_mRNA_2 + degradosome + 81 H2O ⇌ 81 ADP C10H12N5O10P2 + b1282_mRNA_2_degr + 81 H+ + 81 Phosphate | several | - | - | -
b1282_mRNA_degr2 | b1282_mRNA_2_degr + 325 H2O → Orn_dim_inact + 95 AMP C10H12N5O7P + 67 CMP C9H12N3O8P + degradosome_inact + 96 GMP C10H12N5O8P + 325 H+ + 68 UMP C9H11N2O9P | several | - | - | -
b1286_CONV2 | b1286_mRNA_2 → b1286_mRNA_1 | several | - | - | -
b1286_mRNA_degr1 | Orn_dim + 483 ATP C10H12N5O13P3 + b1286_mRNA_2 + degradosome + 483 H2O ⇌ 483 ADP C10H12N5O10P2 + b1286_mRNA_2_degr + 483 H+ + 483 Phosphate | several | - | - | -
b1286_mRNA_degr2 | b1286_mRNA_2_degr + 1934 H2O → Orn_dim_inact + 470 AMP C10H12N5O7P + ATP C10H12N5O13P3 + 521 CMP C9H12N3O8P + degradosome_inact + 509 GMP C10H12N5O8P + 1934 H+ + 434 UMP C9H11N2O9P | several | - | - | -
b1297_mRNA_degr1 | Orn_dim + 354 ATP C10H12N5O13P3 + b1297_mRNA_2 + degradosome + 354 H2O ⇌ 354 ADP C10H12N5O10P2 + b1297_mRNA_2_degr + 354 H+ + 354 Phosphate | several | - | - | -
b1297_mRNA_degr2 | b1297_mRNA_2_degr + 1418 H2O → Orn_dim_inact + 329 AMP C10H12N5O7P + ATP C10H12N5O13P3 + 353 CMP C9H12N3O8P + degradosome_inact + 406 GMP C10H12N5O8P + 1418 H+ + 330 UMP C9H11N2O9P | several | - | - | -
b1344_CONV2 | b1344_mRNA_2 → b1344_mRNA_1 | several | - | - | -
b1344_mRNA_degr1 | Orn_dim + 234 ATP C10H12N5O13P3 + b1344_mRNA_2 + degradosome + 234 H2O ⇌ 234 ADP C10H12N5O10P2 + b1344_mRNA_2_degr + 234 H+ + 234 Phosphate | several | - | - | -
b1344_mRNA_degr2 | b1344_mRNA_2_degr + 935 H2O → Orn_dim_inact + 257 AMP C10H12N5O7P + ATP C10H12N5O13P3 + 209 CMP C9H12N3O8P + degradosome_inact + 246 GMP C10H12N5O8P + 935 H+ + 223 UMP C9H11N2O9P | several | - | - | -
b1380_mRNA_degr1 | Orn_dim + 247 ATP C10H12N5O13P3 + b1380_mRNA_2 + degradosome + 247 H2O ⇌ 247 ADP C10H12N5O10P2 + b1380_mRNA_2_degr + 247 H+ + 247 Phosphate | several | - | - | -
b1380_mRNA_degr2 | b1380_mRNA_2_degr + 989 H2O → Orn_dim_inact + 255 AMP C10H12N5O7P + ATP C10H12N5O13P3 + 239 CMP C9H12N3O8P + degradosome_inact + 257 GMP C10H12N5O8P + 989 H+ + 238 UMP C9H11N2O9P | several | - | - | -
b1427_CONV2 | b1427_mRNA_2 → b1427_mRNA_1 | several | - | - | -
b1427_mRNA_degr1 | Orn_dim + 135 ATP C10H12N5O13P3 + b1427_mRNA_2 + degradosome + 135 H2O ⇌ 135 ADP C10H12N5O10P2 + b1427_mRNA_2_degr + 135 H+ + 135 Phosphate | several | - | - | -
b1427_mRNA_degr2 | b1427_mRNA_2_degr + 539 H2O → Orn_dim_inact + 162 AMP C10H12N5O7P + ATP C10H12N5O13P3 + 109 CMP C9H12N3O8P + degradosome_inact + 125 GMP C10H12N5O8P + 539 H+ + 143 UMP C9H11N2O9P | several | - | - | -
b1479_mRNA_degr1 | Orn_dim + 424 ATP C10H12N5O13P3 + b1479_mRNA_2 + degradosome + 424 H2O ⇌ 424 ADP C10H12N5O10P2 + b1479_mRNA_2_degr + 424 H+ + 424 Phosphate | several | - | - | -